The Consensus Genome-Scale Metabolic Model of Yeast (hongzhonglu/digital_cell_course): Glycolysis / gluconeogenesis
Organism: Saccharomyces cerevisiae S288C
27 reactions and 43 genes.

1. mitochondrial alcohol dehydrogenase, EC 1.1.1.1
   acetaldehyde + H+ + NADH → ethanol + NAD  (mitochondrion)
   Genes: ADH4 [YGL256W] or ADH3 [YMR083W]
   Evidence: PMID 12499363

2. aldehyde dehydrogenase (acetylaldehyde, NAD), EC 1.2.1.5
   acetaldehyde + H2O + NAD → acetate + 2 H+ + NADH  (mitochondrion)
   Genes: ALD4 [YOR374W]
   Evidence: PMID 15256563

3. D-fructose 1-phosphate D-glyceraldehyde-3-phosphate-lyase, EC 4.1.2.13
   D-fructose 1-phosphate ⇌ D-glyceraldehyde + dihydroxyacetone phosphate  (cytoplasm)
   Genes: FBA1 [YKL060C]

4. fructose-bisphosphate aldolase, EC 4.1.2.13
   D-fructose 1,6-bisphosphate ⇌ dihydroxyacetone phosphate + glyceraldehyde 3-phosphate  (cytoplasm)
   Genes: FBA1 [YKL060C]
   Evidence: PMID 8435847

5. sedoheptulose 1,7-bisphosphate D-glyceraldehyde-3-phosphate-lyase, EC 4.1.2.13
   sedoheptulose 1,7-bisphosphate ⇌ D-erythrose 4-phosphate + dihydroxyacetone phosphate  (cytoplasm)
   Genes: FBA1 [YKL060C]

6. triose-phosphate isomerase, EC 5.3.1.1
   dihydroxyacetone phosphate ⇌ glyceraldehyde 3-phosphate  (cytoplasm)
   Genes: TPI1 [YDR050C]
   Evidence: PMID 6759603

7. glyceraldehyde-3-phosphate dehydrogenase, EC 1.2.1.12
   glyceraldehyde 3-phosphate + NAD + phosphate ⇌ 1,3-bisphospho-D-glycerate + H+ + NADH  (cytoplasm)
   Genes: TDH3 [YGR192C] or TDH1 [YJL052W] or TDH2 [YJR009C]
   Evidence: PMID 3905788

8. diphosphoglyceromutase, EC 5.4.2.11
   1,3-bisphospho-D-glycerate ⇌ 2,3-bisphospho-D-glyceric acid + H+  (cytoplasm)
   Genes: GPM1 [YKL152C]
   Evidence: PMID 6313356

9. phosphoglycerate kinase, EC 2.7.2.3
   1,3-bisphospho-D-glycerate + ADP ⇌ 3-phosphonato-D-glycerate(3-) + ATP  (cytoplasm)
   Genes: PGK1 [YCR012W]
   Evidence: PMID 6347186

10. phosphoglycerate mutase, EC 5.4.2.11
   3-phosphonato-D-glycerate(3-) ⇌ 2-phospho-D-glyceric acid  (cytoplasm)
   Genes: YOR283W or GPM1 [YKL152C]
   Evidence: PMID 3033435

11. enolase, EC 4.2.1.11
   2-phospho-D-glyceric acid ⇌ H2O + phosphoenolpyruvate  (cytoplasm)
   Genes: ERR2 [YPL281C] or ENO1 [YGR254W] or ENO2 [YHR174W] or ERR3 [YMR323W] or ERR1 [YOR393W]
   Evidence: PMID 7520111

12. pyruvate kinase, EC 2.7.1.40
   ADP + H+ + phosphoenolpyruvate → ATP + pyruvate  (cytoplasm)
   Genes: CDC19 [YAL038W] or PYK2 [YOR347C]
   Evidence: PMID 6185493

13. pyruvate decarboxylase, EC 4.1.1.-, 4.1.1.1, 4.1.1.43, 4.1.1.74
   H+ + pyruvate → acetaldehyde + CO2  (cytoplasm)
   Genes: PDC6 [YGR087C] or PDC1 [YLR044C] or PDC5 [YLR134W]

14. aldehyde dehydrogenase (acetaldehyde, NADP), EC 1.2.1.4
   acetaldehyde + H2O + NADP(+) → acetate + 2 H+ + NADPH  (cytoplasm)
   Genes: ALD6 [YPL061W]
   Evidence: PMID 15256563

15. pyruvate decarboxylase (acetoin-forming), EC 4.1.1.-, 4.1.1.1, 4.1.1.43, 4.1.1.74
   acetaldehyde + H+ + pyruvate → (R)-acetoin + CO2  (cytoplasm)
   Genes: PDC6 [YGR087C] or PDC1 [YLR044C] or PDC5 [YLR134W]
   Evidence: PMID 12902239

16. alcohol dehydrogenase, (acetaldehyde to ethanol), EC 1.1.1.1
   acetaldehyde + H+ + NADH → ethanol + NAD  (cytoplasm)
   Genes: ADH5 [YBR145W] or ADH1 [YOL086C]
   Evidence: PMID 12499363

17. alcohol dehydrogenase (ethanol to acetaldehyde), EC 1.1.1.1
   ethanol + NAD → acetaldehyde + H+ + NADH  (cytoplasm)
   Genes: ADH2 [YMR303C]
   Evidence: PMID 12702265

18. acetaldehyde dehydrogenase, EC 1.2.1.3
   acetaldehyde + H2O + NAD → acetate + 2 H+ + NADH  (cytoplasm)
   Genes: HFD1 [YMR110C] or ALD2 [YMR170C] or ALD5 [YER073W] or ALD4 [YOR374W]
   Note: MetaNetX ID curated (PR #220) | KEGG ID curated (PR #220) | model.S(601,851) curated (PR #222)

19. hexokinase (D-fructose:ATP), EC 2.7.1.1
   ATP + D-fructose → ADP + D-fructose 6-phosphate + H+  (cytoplasm)
   Genes: NGK1 [YLR446W] or HXK1 [YFR053C] or HXK2 [YGL253W]

20. glucose-6-phosphate isomerase, EC 5.3.1.9
   D-glucose 6-phosphate ⇌ D-fructose 6-phosphate  (cytoplasm)
   Genes: PGI1 [YBR196C]
   Evidence: PMID 8435847
   Note: alternative MetaNetX ID MNXR130328 (PR #220)

21. phosphofructokinase, EC 2.7.1.11
   ATP + D-fructose 6-phosphate → ADP + D-fructose 1,6-bisphosphate + H+  (cytoplasm)
   Genes: PFK1 [YGR240C] and PFK2 [YMR205C]
   Evidence: PMID 3007939

22. hexokinase (D-glucose:ATP), EC 2.7.1.1, 2.7.1.2
   ATP + D-glucose → ADP + D-glucose 6-phosphate + H+  (cytoplasm)
   Genes: NGK1 [YLR446W] or GLK1 [YCL040W] or HXK1 [YFR053C] or HXK2 [YGL253W] or EMI2 [YDR516C]
   Evidence: PMID 6394965

23. hexokinase (D-mannose:ATP), EC 2.7.1.1
   ATP + D-mannose → ADP + D-mannose 6-phosphate + H+  (cytoplasm)
   Genes: NGK1 [YLR446W] or HXK1 [YFR053C] or HXK2 [YGL253W]

24. pyruvate dehydrogenase, EC 1.2.4.1, 1.8.1.4, 2.3.1.12
   CoA + NAD + pyruvate → acetyl-CoA + CO2 + NADH  (mitochondrion)
   Genes: PDB1 [YBR221C] and PDA1 [YER178W] and LPD1 [YFL018C] and PDX1 [YGR193C] and LAT1 [YNL071W]
   Evidence: PMID 8433986

25. alpha-D-Glucose 6-phosphate ketol-isomerase, EC 5.1.3.15
   alpha-D-Glucose 6-phosphate ⇌ beta-D-Glucose 6-phosphate  (cytoplasm)
   Genes: YMR099C
   Note: added after new annotation (PR #142)

26. phosphofructokinase (s7p), EC 2.7.1.11
   ATP + sedoheptulose 7-phosphate → ADP + H+ + sedoheptulose 1,7-bisphosphate  (cytoplasm)
   Genes: PFK1 [YGR240C] and PFK2 [YMR205C]

27. sedoheptulose bisphosphatase, EC 3.1.3.37
   H2O + sedoheptulose 1,7-bisphosphate → phosphate + sedoheptulose 7-phosphate  (cytoplasm)
   Genes: SHB17 [YKR043C]
   Evidence: PMID 21663798, 22672422
   Note: model.S(610,855) curated (PR #222)

Genes: ADH2, ADH4, ADH3, ALD6, ALD4, FBA1, GPM1, ERR2, ENO1, ENO2, ERR3, ERR1, PGI1, TDH3, TDH1, TDH2, NGK1, HXK1, HXK2, GLK1, EMI2, PFK1, PFK2, PGK1, YOR283W, PDC6, PDC1, PDC5, PDB1, PDA1, LPD1, PDX1, LAT1, CDC19, PYK2, TPI1, ADH5, ADH1, HFD1, ALD2, ALD5, SHB17, YMR099C